Reactions with no subsystem in an organism or community that the file does not name
Subsystem of ModelinRefCondition_dtmp (SystemsBioinformatics/cbmpy), a genome-scale metabolic model of an organism or community that the file does not name. It holds 47 reactions.

1. BiomassLipid
   0.13211 Digalactosyl-diacylglycerol(n-C16) + 0.009757 Digalactosyl-diacylglycerol(n-C16_1) + 0.00226 Digalactosyl-diacylglycerol(n-C18_0) + 0.002953 Digalactosyl-diacylglycerol(n-C18_1) + 0.002953 Digalactosyl-diacylglycerol(n-C18_1) + 0.033727 Digalactosyl-diacylglycerol(n-C18_2) + 0.073361 Digalactosyl-diacylglycerol(n-C18_3) + 0.000963 Digalactosyl-diacylglycerol(n-C18_3) + 0.00398 Digalactosyl-diacylglycerol(n-C18_4) + 0.192938 1,2-Diacyl-3-beta-D-galactosyl-sn-glycerol (n-C16) + 0.01123 1,2-Diacyl-3-beta-D-galactosyl-sn-glycerol (n-C16_1) + 0.000497 1,2-Diacyl-3-beta-D-galactosyl-sn-glycerol (n-C18_0) + 0.004602 1,2-Diacyl-3-beta-D-galactosyl-sn-glycerol (n-C18_1) + 0.004602 1,2-Diacyl-3-beta-D-galactosyl-sn-glycerol (n-C18_1) + 0.061434 1,2-Diacyl-3-beta-D-galactosyl-sn-glycerol (n-C18_2) + 0.091587 1,2-Diacyl-3-beta-D-galactosyl-sn-glycerol (n-C18_3) + 0.00046 1,2-Diacyl-3-beta-D-galactosyl-sn-glycerol (n-C18_3) + 0.002761 1,2-Diacyl-3-beta-D-galactosyl-sn-glycerol (n-C18_4) + 0.05087 Phosphatidylglycerol (dihexadecanoyl, n-C16_0) + 0.000867 Phosphatidylglycerol (dihexadec-9-enoyl, n-C16_1) + 0.001744 Phosphatidylglycerol (dioctadecanoyl, n-C18_0) + 0.003246 Phosphatidylglycerol (dioctadec-9-enoyl, n-C18_1) + 0.003246 Phosphatidylglycerol (dioctadec-enoyl, n-C18_1) + 0.032967 Phosphatidylglycerol (dioctadec-9-12-dienoyl, n-C18_2) + 6e-06 Phosphatidylglycerol (dioctadec-6-9-12-trienoyl, n-C18_3) + 0.008236 Phosphatidylglycerol (dioctadec-9-12-15-trienoyl, n-C18_3) + 6e-06 Phosphatidylglycerol (dioctadec-6-9-12-15-tetraenoyl, n-C18_4) + 0.151958 Sulfoquinovosyldiacylglycerol (n-C16_0) + 0.017555 Sulfoquinovosyldiacylglycerol (n-C16_1) + 0.003336 Sulfoquinovosyldiacylglycerol (n-C18_0) + 0.01952 Sulfoquinovosyldiacylglycerol (n-C18_1) + 0.01952 Sulfoquinovosyldiacylglycerol (n-C18_1) + 0.051887 Sulfoquinovosyldiacylglycerol (n-C18_2) + 0.001606 Sulfoquinovosyldiacylglycerol (n-C18_3) + 0.002224 Sulfoquinovosyldiacylglycerol (n-C18_3) + 6e-06 Sulfoquinovosyldiacylglycerol (n-C18_4) => Biomass Lipid  (cytosol)

2. BiomassMixo
   4.60008 Biomass Protein [cytosol] + 0.100827 Biomass DNA [cytosol] + 0.530238 Biomass RNA [cytosol] + 0.025228 Biomass Peptidoglycan [periplasm] + 0.025228 Biomass LPS [cytosol] + 0.157195 Biomass Lipid [cytosol] + 0.0684302 Biomass Soluble Pool [cytosol] + 0.232742 Biomass Ion [cytosol] + 0.0109472 Biomass Pigment [cytosol] + 16.8801 ATP [cytosol] + 12.28 H2O [cytosol] => 16.8801 ADP [cytosol] + 16.8801 H+ [cytosol] + 16.8725 Phosphate [cytosol]

3. BiomassHetero
   4.60008 Biomass Protein [cytosol] + 0.100827 Biomass DNA [cytosol] + 0.530238 Biomass RNA [cytosol] + 0.025228 Biomass Peptidoglycan [periplasm] + 0.025228 Biomass LPS [cytosol] + 0.157195 Biomass Lipid [cytosol] + 0.0684302 Biomass Soluble Pool [cytosol] + 0.232742 Biomass Ion [cytosol] + 0.0109472 Biomass Pigment [cytosol] + 17.7001 ATP [cytosol] + 13.1 H2O [cytosol] => 17.7001 ADP [cytosol] + 17.7001 H+ [cytosol] + 17.6925 Phosphate [cytosol]

4. BiomassAuto
   4.60008 Biomass Protein [cytosol] + 0.100827 Biomass DNA [cytosol] + 0.530238 Biomass RNA [cytosol] + 0.025228 Biomass Peptidoglycan [periplasm] + 0.025228 Biomass LPS [cytosol] + 0.157195 Biomass Lipid [cytosol] + 0.0684302 Biomass Soluble Pool [cytosol] + 0.232742 Biomass Ion [cytosol] + 0.0109472 Biomass Pigment [cytosol] + 0.21031 Biomass Glycogen [cytosol] + 31.8401 ATP [cytosol] + 27.24 H2O [cytosol] => 31.8401 ADP [cytosol] + 31.8401 H+ [cytosol] + 31.8325 Phosphate [cytosol]

5. BiomassGlycogen
   Glycogen => Biomass Glycogen  (cytosol)

6. DNA (cytosine-5-)-methyltransferase (DNAMT_syn)
   S-Adenosyl-L-methionine + DNA => H+ + S-Adenosyl-L-homocysteine + DNA 5-methylcytosine  (cytosol)

7. hydroxypyruvate reductase (NADH) (HPYRR2_syn)
   H+ + NADH + Hydroxypyruvate => NAD+ + (R)-Glycerate  (cytosol)

8. aldehyde dehydrogenase (acetaldehyde, NAD) (ALDD2xr)
   NAD+ + H2O + Acetaldehyde <=> 2 H+ + NADH + Acetate  (cytosol)

9. ornithine transacetylase reversible (ORNTACr)
   L-Glutamate + N2-Acetyl-L-ornithine <=> N-Acetyl-L-glutamate + Ornithine  (cytosol)

10. MNXR6118
   dTDPglucose <=> dTDPgalactose  (cytosol)

11. MNXR33817
   CTP + D-Glucose 1-phosphate + H+ => CDPglucose + Diphosphate  (cytosol)

12. acetohydroxy acid isomeroreductase (KARA1i)
   H+ + NADPH + (S)-2-Acetolactate => NADP+ + (R)-2,3-Dihydroxy-3-methylbutanoate  (cytosol)

13. acetyl-CoA carboxylase, reversible reaction (ACCOACr)
   ATP + Acetyl-CoA + Bicarbonate <=> ADP + H+ + Malonyl-CoA + Phosphate  (cytosol)

14. BiomassSolubleP
   0.309673 Chlorophyll a + 0.0032588 5-Methyltetrahydrofolate + 0.000782257 Undecaprenyl diphosphate + 0.0985574 Spermidine + 0.0240303 Phylloquinone + 0.00143602 Succinyl-CoA + 0.00326318 5,10-Methylenetetrahydrofolate + 0.0032588 Reduced glutathione + 0.0032588 Heme O + 0.0032588 Heme A + 0.00326362 Protoheme + 0.00326318 FAD + 0.0032588 S-Adenosyl-L-methionine + 0.000652738 NADH + 0.0261098 NAD+ + 0.0048955 NADPH + 0.00163188 NADP+ + 0.00407715 Acetyl-CoA + 0.000456918 Malonyl-CoA + 0.00244775 CoA + 0.00326362 Riboflavin + 0.0032588 Adenosylcobalamin + 0.486189 Putrescine + 0.0032588 10-Formyltetrahydrofolate + 0.00326362 5,6,7,8-Tetrahydrofolate + 0.0032588 chorismate => Biomass Soluble Pool  (cytosol)

15. B-ketotiolase (BKTIO_syn)
   2 Acetyl-CoA => Acetoacetyl-CoA + CoA  (cytosol)

16. thiamine-phosphate kinase (TMPKr)
   ATP + Thiamin monophosphate <=> ADP + Thiamine diphosphate  (cytosol)

17. MNXR7081
   5-Guanidino-2-oxopentanoate => 4-Guanidinobutanal + CO2  (cytosol)

18. 1-(5-phosphoribosyl)-5-[(5-phosphoribosylamino)methylideneamino)imidazole-4-carboxamide isomerase (irreversible) (PRMICIi)
   1-(5-Phosphoribosyl)-5-[(5-phosphoribosylamino)methylideneamino]imidazole-4-carboxamide => 5-[(5-phospho-1-deoxyribulos-1-ylamino)methylideneamino]-1-(5-phosphoribosyl)imidazole-4-carboxamide  (cytosol)

19. ferredoxin_thioredoxin reductase (FTR), EC 1.8.7.2
   2 H+ + 2 Reduced ferredoxin + Oxidized thioredoxin => 2 Oxidized ferredoxin + Reduced thioredoxin  (cytosol)

20. 23BDD
   R-Acetoin + NADPH + H+ <=> NADP+ + butane-2,3-diol  (cytosol)

21. ketol-acid reductoisomerase (2-Aceto-2-hydroxybutanoate) (KARA2i)
   H+ + NADPH + (S)-2-Aceto-2-hydroxybutanoate => NADP+ + (R)-2,3-Dihydroxy-3-methylpentanoate  (cytosol)

22. MNXR15637
   5,10-Methenyltetrahydrofolate + N1-(5-Phospho-D-ribosyl)glycinamide + H2O => 2 H+ + 5,6,7,8-Tetrahydrofolate + N2-Formyl-N1-(5-phospho-D-ribosyl)glycinamide  (cytosol)

23. MNXR33992
   H2O + L-Glutamate + H+ + 2,3,4,5-Tetrahydrodipicolinate => LL-2,6-Diaminoheptanedioate + 2-Oxoglutarate  (cytosol)

24. ACONT1
   Citrate <=> H2O + cis-Aconitate  (cytosol)

25. ACONT2
   cis-Aconitate + H2O <=> Isocitrate  (cytosol)

26. shikimate dehydrogenase (SHK3D)
   H+ + NADPH + 3-Dehydroshikimate => NADP+ + Shikimate  (cytosol)

27. Glycolate oxidase (nadh) (GLYCTO_syn)
   NAD+ + Glycolate => H+ + NADH + Glyoxylate  (cytosol)

28. serine-glyoxilate aminotransferase(2) (SPT_syn2)
   L-Alanine + Glyoxylate <=> Pyruvate + Glycine  (cytosol)

29. BiomassProtein
   0.0849442 L-Alanine + 0.050423 L-Arginine + 0.0405602 L-Asparagine + 0.050323 L-Aspartate + 0.00996374 L-Cysteine + 0.0556556 L-Glutamine + 0.0605881 L-Glutamate + 0.0738726 Glycine + 0.018619 L-Histidine + 0.0628011 L-Isoleucine + 0.114131 L-Leucine + 0.0418688 L-Lysine + 0.0196255 L-Methionine + 0.040158 L-Phenylalanine + 0.0513274 L-Proline + 0.0580707 L-Serine + 0.0549512 L-Threonine + 0.0154991 L-Tryptophan + 0.0291865 L-Tyrosine + 0.0674315 L-Valine + 4.32 ATP + 4.32 H2O => 4.32 ADP + 4.32 Phosphate + 4.32 H+ + Biomass Protein  (cytosol)

30. L-alanine dehydrogenase (ALAD_syn)
   H+ + NADH + Pyruvate + Ammonium => NAD+ + H2O + L-Alanine  (cytosol)

31. Acetyl-CoA ACP transacylase (ACOATA_syn)
   acyl carrier protein + Acetyl-CoA <=> CoA + Acetyl-ACP  (cytosol)

32. Glucose-6-phosphate isomerase (2) (PGI2)
   D-Glucose 6-phosphate <=> D-Fructose 6-phosphate  (cytosol)

33. protochlorophyllide oxidoreductase (POR)
   H+ + NADPH + Protochlorophyllide => NADP+ + Chlorophyllide a  (cytosol)

34. BiomassIon
   0.726986 potassium + 0.0488094 Ammonium + 0.0325395 magnesium + 0.0193863 Calcium + 0.0292857 Fe2+ + 0.0292857 Fe3+ + 0.0129242 Cu2+ + 0.0130144 Mn2+ + 0.0130157 Molybdate + 0.0130157 Co2+ + 0.0129242 Zinc + 0.0162712 Sulfate + 0.0162712 Phosphate + 0.0162712 Sodium => Biomass Ion  (cytosol)

35. dihydoorotic acid dehydrogenase (DHORD)
   O2 + (S)-Dihydroorotate <=> Hydrogen peroxide + Orotate  (cytosol)

36. threonine-phosphate synthase (THRPS)
   ATP + L-Threonine => ADP + H+ + L-Threonine O-3-phosphate  (cytosol)

37. 3-phosphoshikimate 1-carboxyvinyltransferase, irreversible (PSCVTi)
   Phosphoenolpyruvate + Shikimate 5-phosphate => Phosphate + 5-O-(1-Carboxyvinyl)-3-phosphoshikimate  (cytosol)

38. BiomassDNA
   0.260952 dATP + 0.23825 dCTP + 0.238944 dGTP + 0.261854 dTTP + 3.36 ATP + 3.36 H2O => 3.36 ADP + 3.36 Phosphate + 3.36 H+ + Diphosphate + Biomass DNA  (cytosol)

39. L-Arginine deiminase (ARGD)
   H2O + L-Arginine => Ammonium + L-Citrulline  (cytosol)

40. BiomassRNA
   2.66686 ATP + 0.259035 UTP + 0.234046 CTP + 0.250058 GTP + 2.41 H2O => 2.41 ADP + 2.41 Phosphate + 2.41 H+ + Diphosphate + Biomass RNA  (cytosol)

41. O-Acetyl-L-homoserine acetate-lyase (adding methanethiol) (METACH)
   Hydrogen sulfide + O Acetyl L homoserine => H+ + Acetate + L-Homocysteine  (cytosol)

42. BiomassLPS
   Lipid A Disaccharide => Biomass LPS  (cytosol)

43. 3-hydroxyisobutyrate dehydrogenase (HIBD_syn)
   NAD+ + 3-Hydroxy-2-methylpropanoate => H+ + NADH + (S)-Methylmalonate semialdehyde  (cytosol)

44. BiomassPigment
   0.147453 gamma-Carotene + 0.31261 beta-Carotene + 0.265419 Zeaxanthin + 0.230031 Echinenone + 0.00132253 gamma-Tocopherol + 0.0240463 alpha-Tocopherol + 0.0204399 delta-Tocopherol + 0.00132253 beta-Tocopherol => Biomass Pigment  (cytosol)

45. deoxyadenylate kinase (ADK_syn)
   ATP + dAMP <=> ADP + dADP  (cytosol)

46. glyceraldehyde-3-phosphate dehydrogenase (GAPDi)
   NAD+ + Phosphate + Glyceraldehyde 3-phosphate => H+ + NADH + 3-Phospho-D-glyceroyl phosphate  (cytosol)

47. dethiobiotin synthase (DBTSr)
   ATP + CO2 + 7,8-Diaminononanoate <=> ADP + 3 H+ + Phosphate + Dethiobiotin  (cytosol)